Transport Mitochondrial in Saccharomyces cerevisiae S288C
Subsystem of iMM904_NADcorrected_1127_FTHFLm (tlawrence3/Tasmanian-Devil), a genome-scale metabolic model of Saccharomyces cerevisiae S288C. It holds 83 reactions and 17 genes.

reaction | equation | compartment | EC | gene rule | PMID
2DDA7Ptm: 2 Dehydro 3 deoxy D arabino heptonate7 phohsphate mitochondrial transport via diffusion | 2 Dehydro 3 deoxy D arabino heptonate 7 phosphate [cytoplasm] <=> 2 Dehydro 3 deoxy D arabino heptonate 7 phosphate [mitochondrion] | several | - | - | -
2DHPtm: 2 Dehydropantoate mitochondrial transport | 2_Dehydropantoate [cytoplasm] <=> 2_Dehydropantoate [mitochondrion] | several | - | - | -
2MBALDtm: 2 Methylbutanal transport mitochondrial | 2_methylbutyraldehyde [cytoplasm] <=> 2_methylbutyraldehyde [mitochondrion] | several | - | - | -
2MBTOHtm: 2 methyl 1 butanol transport mitochondrial | 2 methyl 1 butanol [cytoplasm] <=> 2 methyl 1 butanol [mitochondrion] | several | - | - | -
2MPPALtm: 2 methylpropanal transport mitochondrial | 2_methylpropanal [cytoplasm] <=> 2_methylpropanal [mitochondrion] | several | - | - | -
2OBUTtm: 2obut transporter mitochondrial | 2_Oxobutanoate [cytoplasm] <=> 2_Oxobutanoate [mitochondrion] | several | - | - | -
2OXOADPtim: 2 oxoadipate transport out of mitochondria via diffusion | 2_Oxoadipate [mitochondrion] => 2_Oxoadipate [cytoplasm] | several | - | - | -
2PHETOHtm: 2 phenylethanol reversible transport mitochondrial | 2_phenylethanol [mitochondrion] <=> 2_phenylethanol [cytoplasm] | several | - | - | -
34HPPt2m: 3 4 hydroxyphenyl pyruvate mitochondrial transport via proton symport | 3 4 Hydroxyphenyl pyruvate [cytoplasm] + H [cytoplasm] <=> 3 4 Hydroxyphenyl pyruvate [mitochondrion] + H [mitochondrion] | several | - | - | -
3C3HMPtm: 2 Isopropylmalate transport diffusion mitochondrial | 3 Carboxy 3 hydroxy 4 methylpentanoate [cytoplasm] <=> 3 Carboxy 3 hydroxy 4 methylpentanoate [mitochondrion] | several | - | - | -
3DH5HPBtm: 3 Hexaprenyl 4 5 dihydroxybenzoate transport mitochondrial | 3 Hexaprenyl 4 5 dihydroxybenzoate [cytoplasm] <=> 3 Hexaprenyl 4 5 dihydroxybenzoate [mitochondrion] | several | - | - | -
3MBALDtm: 3 methylbutanal transport mitochondrial | 3_Methylbutanal [cytoplasm] <=> 3_Methylbutanal [mitochondrion] | several | - | - | -
3MOBtm: 3 methyl 2 oxobutanoate transport diffusion mitochondrial | 3 Methyl 2 oxobutanoate [cytoplasm] <=> 3 Methyl 2 oxobutanoate [mitochondrion] | several | - | - | -
3MOPtm: 3 Methyl 2 oxopentanoate transport diffusion mitochondrial | S 3 Methyl 2 oxopentanoate [cytoplasm] <=> S 3 Methyl 2 oxopentanoate [mitochondrion] | several | - | - | -
3OPHB_5tm: 3 Octaprenyl 4 hydroxybenzoate mitochondrial transport | 3 Hexaprenyl 4 hydroxybenzoate [cytoplasm] <=> 3 Hexaprenyl 4 hydroxybenzoate [mitochondrion] | several | - | - | -
4ABZtm: 4 Aminobenzoate mitochondrial transport via diffusion | 4_Aminobenzoate [cytoplasm] <=> 4_Aminobenzoate [mitochondrion] | several | - | - | -
4HBZtm: 4 Hydroxybenzoate mitochondrial transport | 4_Hydroxybenzoate [cytoplasm] <=> 4_Hydroxybenzoate [mitochondrion] | several | - | - | -
5AOPtm: 5 Aminolevulinate mitochondrial transport | 5 Amino 4 oxopentanoate [cytoplasm] <=> 5 Amino 4 oxopentanoate [mitochondrion] | several | - | - | -
ACALDtm: acetaldehyde mitochondrial diffusion | Acetaldehyde [mitochondrion] <=> Acetaldehyde [cytoplasm] | several | - | - | -
ACRNtm: O acetylcarnintine transport into mitochondria via diffusion | O_Acetylcarnitine [cytoplasm] => O_Acetylcarnitine [mitochondrion] | several | - | - | -
ACtm: acetate transport mitochondrial | Acetate [cytoplasm] <=> Acetate [mitochondrion] | several | - | - | -
AHCYStm: S adenosyl L homocysteine reversible transport mitochondrial | S Adenosyl L homocysteine [cytoplasm] <=> S Adenosyl L homocysteine [mitochondrion] | several | - | - | -
ALAtmi: Alanine transport from mitochondia to cytoplasm | L_Alanine [mitochondrion] => L_Alanine [cytoplasm] | several | - | - | -
AMETtm: S Adenosyl L methionine reversible transport mitochondrial | S Adenosyl L methionine [cytoplasm] <=> S Adenosyl L methionine [mitochondrion] | several | - | PET8 | -
ATPtm_H: ADPATP transporter mitochondrial | ADP [cytoplasm] + ATP [mitochondrion] + H [cytoplasm] => ADP [mitochondrion] + ATP [cytoplasm] + H [mitochondrion] | several | - | AAC3 or PET9 or AAC1 | -
CITtbm: citrate transport mitochondrial | Citrate [cytoplasm] + Phosphoenolpyruvate [mitochondrion] <=> Citrate [mitochondrion] + Phosphoenolpyruvate [cytoplasm] | several | - | CTP1 | -
CITtam: citrate transport mitochondrial | Citrate [cytoplasm] + L_Malate [mitochondrion] <=> Citrate [mitochondrion] + L_Malate [cytoplasm] | several | - | CTP1 | -
CITtcm: citrate transport mitochondrial | Citrate [cytoplasm] + Isocitrate [mitochondrion] <=> Citrate [mitochondrion] + Isocitrate [cytoplasm] | several | - | CTP1 | -
MALtm: malate transport mitochondrial | L_Malate [cytoplasm] + Phosphate [mitochondrion] <=> L_Malate [mitochondrion] + Phosphate [cytoplasm] | several | - | DIC1 | -
CO2tm: CO2 transport diffusion mitochondrial | CO2 [cytoplasm] <=> CO2 [mitochondrion] | several | - | - | -
COAtim: CoA transporter mitochondrial irreversible | Coenzyme_A [cytoplasm] => Coenzyme_A [mitochondrion] | several | - | LEU5 | -
CRNCARtm: carnithine acetylcarnithine carrier mitochondrial | O_Acetylcarnitine [cytoplasm] + L_Carnitine [mitochondrion] => O_Acetylcarnitine [mitochondrion] + L_Carnitine [cytoplasm] | several | - | CRC1 | -
CRNtim: L carnitine transport out of mitochondria via diffusion | L_Carnitine [mitochondrion] => L_Carnitine [cytoplasm] | several | - | - | -
CTPtm: CTPCMP antiport | CMP [mitochondrion] + CTP [cytoplasm] + 2 H [cytoplasm] => CMP [cytoplasm] + CTP [mitochondrion] + 2 H [mitochondrion] | several | - | RIM2 | -
DHAPtm: dihydroxyacetone phosphate transport mitochondrial | Dihydroxyacetone_phosphate [mitochondrion] => Dihydroxyacetone_phosphate [cytoplasm] | several | - | - | -
DHNPTtm: dhnpt mitochondrial transport | Dihydroneopterin [cytoplasm] <=> Dihydroneopterin [mitochondrion] | several | 5.1.99. | - | -
DHPTtm: Dihydropteroate mitochondrial transport via diffusion | Dihydropteroate [cytoplasm] <=> Dihydropteroate [mitochondrion] | several | - | - | -
D_LACtm: D lactate transport mitochondrial | H [cytoplasm] + D_Lactate [cytoplasm] <=> H [mitochondrion] + D_Lactate [mitochondrion] | several | - | - | -
D_LACt2m: D lactatepyruvate antiport mitochondrial | D_Lactate [cytoplasm] + Pyruvate [mitochondrion] <=> D_Lactate [mitochondrion] + Pyruvate [cytoplasm] | several | - | - | -
PYRt2m: pyruvate mitochondrial transport via proton symport | H [cytoplasm] + Pyruvate [cytoplasm] <=> H [mitochondrion] + Pyruvate [mitochondrion] | several | - | - | -
E4Ptm: D erythrose 4 phosphate mtiochondrial transport via diffusion | D Erythrose 4 phosphate [cytoplasm] <=> D Erythrose 4 phosphate [mitochondrion] | several | - | - | -
ETOHtm: ethanol transport to mitochondria diffusion | Ethanol [cytoplasm] <=> Ethanol [mitochondrion] | several | - | - | -
FE2utm: iron II uptake mitochondrial | Fe2 [cytoplasm] => Fe2 [mitochondrion] | several | - | - | -
FORtm: formate mitochondrial transport | Formate [mitochondrion] => Formate [cytoplasm] | several | - | - | -
GCALDtm: glycoaldehyde mitochondrial transport | Glycolaldehyde [cytoplasm] <=> Glycolaldehyde [mitochondrion] | several | - | - | -
GLUt5m: L glutamate transport into mitochondria via hydroxide ion antiport | L_Glutamate [cytoplasm] + hydroxide_ion [mitochondrion] => L_Glutamate [mitochondrion] + hydroxide_ion [cytoplasm] | several | - | - | -
PIt5m: phosphate transport via hydroxide ion symport mitochondrial | hydroxide_ion [mitochondrion] + Phosphate [cytoplasm] <=> hydroxide_ion [cytoplasm] + Phosphate [mitochondrion] | several | - | PIC2 | -
GLUt7m: Glutamate transport uniporter mitochondrial | L_Glutamate [cytoplasm] => L_Glutamate [mitochondrion] | several | - | AGC1 | -
GLYC3Ptm: glycerol 3 phosphate shuttle | Glycerol 3 phosphate [cytoplasm] => Glycerol 3 phosphate [mitochondrion] | several | - | - | -
GLYt2m: glycine mitochondrial transport via proton symport | Glycine [cytoplasm] + H [cytoplasm] <=> Glycine [mitochondrion] + H [mitochondrion] | several | - | - | -
GTPt2m: GTPGDP translocase mitochondrial electroneutral | GDP [mitochondrion] + GTP [cytoplasm] + H [cytoplasm] => GDP [cytoplasm] + GTP [mitochondrion] + H [mitochondrion] | several | - | GGC1 | -
H2Otm: H2O transport mitochondrial | H2O [cytoplasm] <=> H2O [mitochondrion] | several | - | - | -
HMGCOAtm: Hydroxymethylglutaryl CoA reversible mitochondrial transport | Hydroxymethylglutaryl_CoA [cytoplasm] <=> Hydroxymethylglutaryl_CoA [mitochondrion] | several | - | - | -
IAMOHtm: isoamyl alcohol transport mitochondrial | Isoamyl_alcohol [cytoplasm] <=> Isoamyl_alcohol [mitochondrion] | several | - | - | -
IBUTOHtm: isobutyl alcohol transport mitochondrial | isobutyl_alcohol [cytoplasm] <=> isobutyl_alcohol [mitochondrion] | several | - | - | -
ID3ACALDtm: indole 3 acetaldehyde mitochondrial transport via diffusion | Indole 3 acetaldehyde [cytoplasm] <=> Indole 3 acetaldehyde [mitochondrion] | several | - | - | -
ILEtmi: Isoleucine transport from mitochondria to cytosol | L_Isoleucine [mitochondrion] => L_Isoleucine [cytoplasm] | several | - | - | -
IND3ETHtm: Tryptophol transport mitochondrial | Indole 3 ethanol [cytoplasm] <=> Indole 3 ethanol [mitochondrion] | several | - | - | -
IPDPtm: Isopentenyl diphosphate transport mitochondrial | Isopentenyl_diphosphate [cytoplasm] <=> Isopentenyl_diphosphate [mitochondrion] | several | - | - | -
NH4tm: NH3 mitochondrial transport | Ammonium [cytoplasm] <=> Ammonium [mitochondrion] | several | - | - | -
O2tm: O2 transport diffusion | O2 [cytoplasm] <=> O2 [mitochondrion] | several | - | - | -
OAAt2m: oxaloacetate transport mitochondrial | H [cytoplasm] + Oxaloacetate [cytoplasm] <=> H [mitochondrion] + Oxaloacetate [mitochondrion] | several | - | OAC1 | -
ORNt3m: ornithine mitochondrial transport via proton antiport | H [cytoplasm] + Ornithine [mitochondrion] <=> H [mitochondrion] + Ornithine [cytoplasm] | several | - | ORT1 | -
PACALDtm: Phenylacetaldehyde transport mitochondrial | Phenylacetaldehyde [cytoplasm] <=> Phenylacetaldehyde [mitochondrion] | several | - | - | -
PAN4Ptm: panthetheine 4 phosphate reversible mitochondrial transport | Pantetheine 4 phosphate [cytoplasm] <=> Pantetheine 4 phosphate [mitochondrion] | several | - | - | -
PANTtm: pantothenate mitochondrial transport | R Pantoate [cytoplasm] <=> R Pantoate [mitochondrion] | several | - | - | -
PAPtm: Adenosine 3 5 bisphosphate mitochondrial transport | Adenosine 3 5 bisphosphate [cytoplasm] <=> Adenosine 3 5 bisphosphate [mitochondrion] | several | - | - | -
PAtm_SC: phosphatidate reversible transport mitochondrial yeast specific | Phosphatidate yeast specific [cytoplasm] <=> Phosphatidate yeast specific [mitochondrion] | several | - | - | -
PENDPtm: all trans Pentaprenyl diphosphate transport mitochondrial | all trans Pentaprenyl diphosphate [cytoplasm] <=> all trans Pentaprenyl diphosphate [mitochondrion] | several | - | - | -
PEtm_SC: phosphatidylethanolamine mitochondrial transport yeast specific | phosphatidylethanolamine yeast specific [cytoplasm] <=> phosphatidylethanolamine yeast specific [mitochondrion] | several | - | - | -
PIt2m: phosphate transporter mitochondrial | H [cytoplasm] + Phosphate [cytoplasm] <=> H [mitochondrion] + Phosphate [mitochondrion] | several | - | MIR1 | -
PPPG9tm: protoporphyrinogen IX mitochondrial transport | Protoporphyrinogen_IX [cytoplasm] <=> Protoporphyrinogen_IX [mitochondrion] | several | - | - | -
PROtm: L proline transport mitochondrial | L_Proline [cytoplasm] <=> L_Proline [mitochondrion] | several | - | - | -
PStm_SC: phosphatidylserine mitochondrial transport yeast specific | phosphatidylserine yeast specific [cytoplasm] <=> phosphatidylserine yeast specific [mitochondrion] | several | - | - | -
SERt2m: serine mitochondrial transport via proton symport | H [cytoplasm] + L_Serine [cytoplasm] <=> H [mitochondrion] + L_Serine [mitochondrion] | several | - | - | -
THRt2m: threonine mitochondrial transport via proton symport | H [cytoplasm] + L_Threonine [cytoplasm] <=> H [mitochondrion] + L_Threonine [mitochondrion] | several | - | - | -
TYRt2m: tyrosine mitochondrial transport via proton symport | H [cytoplasm] + L_Tyrosine [cytoplasm] <=> H [mitochondrion] + L_Tyrosine [mitochondrion] | several | - | - | -
VALt2m: Valine reversible mitochondrial transport via proton symport | H [cytoplasm] + L_Valine [cytoplasm] <=> H [mitochondrion] + L_Valine [mitochondrion] | several | - | - | -
ASPGLU2m: Aspartate glutamate transporter | L_Aspartate [mitochondrion] + L_Glutamate [cytoplasm] => L_Aspartate [cytoplasm] + L_Glutamate [mitochondrion] | several | - | AGC1 | -
ASPt2m: aspartate mitochondrial transport via proton symport | L_Aspartate [cytoplasm] + H [cytoplasm] <=> L_Aspartate [mitochondrion] + H [mitochondrion] | several | - | - | -
FRDcm: fumarate reductase cytosolicmitochondrial | FADH2 [mitochondrion] + Fumarate [cytoplasm] => FAD [mitochondrion] + Succinate [cytoplasm] | several | 1.3.5.1, 1.3.99.1 | FRD1 | -
SUCCtm: succinate transport mitochondrial | Phosphate [mitochondrion] + Succinate [cytoplasm] => Phosphate [cytoplasm] + Succinate [mitochondrion] | several | - | DIC1 | -
SUCFUMtm: succinate fumarate transport mitochondrial | Fumarate [mitochondrion] + Succinate [cytoplasm] => Fumarate [cytoplasm] + Succinate [mitochondrion] | several | - | SFC1 or DIC1 | -

Genes: PET8, AGC1, AAC3, PET9, AAC1, CTP1, LEU5, CRC1, RIM2, FRD1, GGC1, DIC1, OAC1, ORT1, MIR1, PIC2, SFC1